Gut microbiome atlas model msp_0109: Exchange and demand reactions
Organism: [Clostridium] scindens 2 (metagenomic species pangenome msp_0109)
147 reactions.

Boundary reactions, boundary, both ways: Cl-; Cu2+; Mg; Ca2+; H2O; H2; Fe2+; fe3; L-Alanine; L-Arginine; L-Asparagine; L-Aspartate; L-Cysteine; L-Glutamate; L-Glutamine; L-Histidine; L-Isoleucine; L-Leucine; L-Lysine; L-Methionine; L-Phenylalanine; L-Threonine; L-Tryptophan; L-Tyrosine; L-Valine; Glycine; L-Proline; Mn2+; Co2+; Folate; H+; Zn2+; L-Serine.

Boundary reactions, boundary, closed by default: Sulfate; NH3; Nitrite; O2; H2S; Allantoin; Amylotriose; BIOT; Cytidine; Cytosine; D-Alanine; Deoxyguanosine; Deoxyinosine; Deoxyuridine; D-Serine; Glycerol; GSH; Guanine; Homocysteine; L-Inositol; Maltose; Ornithine; PPi; XAN; (R)-3-Hydroxybutanoate; 5'-Deoxyadenosine; BET; Calomide; Cbl; Citrate; Cys-Gly; Dulcose; Glycolaldehyde; Maltohexaose; Methanol; N-Acetyl-D-glucosamine; PM; Putrescine; Salicin; Sorbitol; Spermidine; Sucrose; Taurine; Thiamin; TRHL; Ursin; Oxidized glutathione; Adenine; Nicotinamide; 4-Hydroxybenzoate; D-Glutamate; Nitrate; N-Acetyl-D-mannosamine; Siroheme; Menaquinone 7; 2-Demethylmenaquinone 8; Menaquinone 8; Ubiquinone-8; Neu5Ac; Nicotinamide ribonucleotide; 1,2-Diacyl-sn-glycerol dioctadecanoyl; Oxalate; L-Fucose; Arabinan; Linolenate; Amylose; Linoleate; Melitose; H2O2; NO; Sulfite.

Boundary reactions, boundary, leaves the system: Biomass; Butyrate; D-Lactate; Ethanol; Formate; L-Lactate; Propionate; CO2; Acetate; Succinate; (S,S)-2,3-Butanediol; Acetaldehyde; Choline; Acetoacetate; Formaldehyde; Fumarate; indol; Isovaleric acid.

Boundary reactions, boundary, enters the system: Phosphate; D-Glucose; Adenosine; AMP; Deoxyadenosine; Deoxycytidine; D-Ribose; Heme; HYXN; Inosine; LACT; L-Arabinose; Niacin; Pyridoxal; Riboflavin; Thyminose; Uracil; Uridine; D-Arabinose; PAN; D-Fructose; D-Mannose; beta D-Galactose; Starch; Melibiose.